Metabolic pathways - Alternaria dauci (part 5 of 10)
KEGG pathway adac01100
Organism: Alternaria dauci (Eukaryotes > Fungi > Ascomycetes > Dothideomycetes)
The steps and any description are KEGG's general ones. This genome's genes are matched to them by orthology.

Purine degradation, xanthine => urea (module M00546, partly present):
Step 5: (S)-Allantoin <=> Allantoate. (S)-Allantoin + H2O <=> Allantoate (R02425, EC 3.5.2.5). Catalysed by allantoinase: ACET3X_003621 (96083943).
Step 6: Allantoate <=> Urea. Allantoate + H2O <=> (S)-Ureidoglycolate + Urea (R02422, EC 3.5.3.4). Catalysed by allantoicase: ACET3X_007795 (96088117).

Siroheme biosynthesis, glutamyl-tRNA => siroheme (module M00846, partly present):
Step 1: L-Glutamyl-tRNA(Glu) <=> (S)-4-Amino-5-oxopentanoate. Reaction R04109. No gene is listed for this step.
Step 2: (S)-4-Amino-5-oxopentanoate <=> 5-Aminolevulinate. Reaction R02272. No gene is listed for this step.
Step 3: 5-Aminolevulinate <=> Porphobilinogen. Reaction R00036 (ACET3X_003744), as in step 4 of module M00121.
Step 4: Porphobilinogen <=> Hydroxymethylbilane. Reaction R00084 (ACET3X_004326), as in step 5 of module M00121.
Step 5: Hydroxymethylbilane <=> Uroporphyrinogen III. Reaction R03165. No gene is listed for this step.
Step 6: Uroporphyrinogen III <=> Precorrin 2. 2 S-Adenosyl-L-methionine + Uroporphyrinogen III <=> 2 S-Adenosyl-L-homocysteine + Precorrin 2 (R03194, EC 2.1.1.107). Catalysed by uroporphyrin-III C-methyltransferase: ACET3X_005483 (96085805).
Step 7: Precorrin 2 <=> Sirohydrochlorin. Precorrin 2 + NAD+ <=> Sirohydrochlorin + NADH + H+ (R03947, EC 1.3.1.76). Catalysed by precorrin-2 dehydrogenase / sirohydrochlorin ferrochelatase: ACET3X_006202 (96086524).
Step 8: Sirohydrochlorin <=> Siroheme. Siroheme + 2 H+ <=> Fe2+ + Sirohydrochlorin (R02864, EC 4.99.1.4). Catalysed by precorrin-2 dehydrogenase / sirohydrochlorin ferrochelatase: ACET3X_006202.

Pyrimidine deoxyribonucleotide biosynthesis, UDP => dTTP (module M00938, partly present):
Step 1: UDP <=> dUDP. Reaction R02018 (ACET3X_003839, ACET3X_004361), as in step 7 of module M00053.
Step 2: dUDP <=> dUTP. Reaction R02331 (ACET3X_003164), as in step 8 of module M00053.
Step 3: dUTP <=> dUMP. Reaction R02100. No gene is listed for this step.
Step 4: dUMP <=> dTMP. dUMP + 5,10-Methylenetetrahydrofolate <=> Dihydrofolate + dTMP (R02101, EC 2.1.1.45). Catalysed by thymidylate synthase: ACET3X_001177 (96081499).
Step 5: dTMP <=> dTDP. ATP + dTMP <=> ADP + dTDP (R02094, EC 2.7.4.9). Catalysed by dTMP kinase: ACET3X_003283 (96083605).
Step 6: dTDP <=> dTTP. ATP + dTDP <=> ADP + dTTP (R02093, EC 2.7.4.6). Catalysed by nucleoside-diphosphate kinase: ACET3X_003164.

Heme biosynthesis, bacteria, glutamyl-tRNA => coproporphyrin III => heme (module M00926, partly present):
Step 1: L-Glutamyl-tRNA(Glu) <=> (S)-4-Amino-5-oxopentanoate. Reaction R04109. No gene is listed for this step.
Step 2: (S)-4-Amino-5-oxopentanoate <=> 5-Aminolevulinate. Reaction R02272. No gene is listed for this step.
Step 3: 5-Aminolevulinate <=> Porphobilinogen. Reaction R00036 (ACET3X_003744), as in step 4 of module M00121.
Step 4: Porphobilinogen <=> Hydroxymethylbilane. Reaction R00084 (ACET3X_004326), as in step 5 of module M00121.
Step 5: Hydroxymethylbilane <=> Uroporphyrinogen III. Reaction R03165. No gene is listed for this step.
Step 6: Uroporphyrinogen III <=> Coproporphyrinogen III. Reaction R03197 (ACET3X_006384), as in step 7 of module M00121.
Step 7: Coproporphyrinogen III <=> Coproporphyrin III. Coproporphyrinogen III + 3 Oxygen <=> Coproporphyrin III + 3 Hydrogen peroxide (R04178, EC 1.3.3.15). Catalysed by protoporphyrinogen/coproporphyrinogen III oxidase: ACET3X_003389.
Step 8: Coproporphyrin III <=> Fe-coproporphyrin III. Fe-coproporphyrin III + 2 H+ <=> Coproporphyrin III + Fe2+ (R11329, EC 4.99.1.9). Catalysed by protoporphyrin/coproporphyrin ferrochelatase: ACET3X_005261.
Step 9: Fe-coproporphyrin III <=> Heme. Reaction R11522. No gene is listed for this step.

Pantothenate biosynthesis, 2-oxoisovalerate/spermine => pantothenate (module M00913, partly present):
Step 1: 3-Methyl-2-oxobutanoic acid <=> 2-Dehydropantoate. Reaction R01226 (ACET3X_007898), as in step 2 of module M00119.
Step 2: 2-Dehydropantoate <=> (R)-Pantoate. Reaction R02472 (ACET3X_005596, ACET3X_006177, ACET3X_007741), as in step 3 of module M00119.
Step 3: New starting compound: Spermine <=> 3-Aminopropanal. Spermine + Oxygen + H2O <=> Spermidine + 3-Aminopropanal + Hydrogen peroxide (R09076, EC 1.5.3.16). Catalysed by polyamine oxidase: ACET3X_002476 (96082798).
Step 4: 3-Aminopropanal <=> beta-Alanine. 3-Aminopropanal + NAD+ + H2O <=> beta-Alanine + NADH + H+ (R00904, EC 1.2.1.3). Catalysed by aldehyde dehydrogenase (NAD+): ACET3X_002223 (96082545), ACET3X_003665 (96083987), ACET3X_005047 (96085369), ACET3X_008377 (96088699), ACET3X_008817 (96089139), ACET3X_009888 (96090210).
Step 5: (R)-Pantoate + beta-Alanine <=> Pantothenate. Reaction R02473 (ACET3X_002747), as in step 5 of module M00119.

Tyrosine degradation, tyrosine => homogentisate (module M00044, partly present):
Step 1: L-Tyrosine <=> 3-(4-Hydroxyphenyl)pyruvate. Reaction R00734 (ACET3X_001937, ACET3X_008697, ACET3X_006512, ACET3X_000993, ACET3X_008917), as in step 3 of module M00025. Alternatively: L-Tyrosine + H2O + Oxygen <=> 3-(4-Hydroxyphenyl)pyruvate + Ammonia + Hydrogen peroxide (R00729, EC 1.4.3.2). Catalysed by L-amino-acid oxidase: ACET3X_001523 (96081845).
Step 2: 3-(4-Hydroxyphenyl)pyruvate <=> Homogentisate. Reaction R02521. No gene is listed for this step.
Step 3: Homogentisate <=> 4-Maleylacetoacetate. Homogentisate + Oxygen <=> 4-Maleylacetoacetate (R02519, EC 1.13.11.5). Catalysed by homogentisate 1,2-dioxygenase: ACET3X_007038 (96087360), ACET3X_009518 (96089840), ACET3X_009717 (96090039).
Step 4: 4-Maleylacetoacetate <=> 4-Fumarylacetoacetate. Reaction R03181. No gene is listed for this step.
Step 5: 4-Fumarylacetoacetate <=> Acetoacetate + Fumarate. Acetoacetate + Fumarate <=> 4-Fumarylacetoacetate + H2O (R01364, EC 3.7.1.2). Catalysed by fumarylacetoacetase: ACET3X_004840 (96085162), ACET3X_009718 (96090040).

Coenzyme A biosynthesis, pantothenate => CoA (module M00120, partly present):
Step 1: Pantothenate <=> D-4'-Phosphopantothenate. ATP + Pantothenate <=> ADP + D-4'-Phosphopantothenate (R03018, EC 2.7.1.33). Catalysed by type II pantothenate kinase: ACET3X_000068 (96080390).
Step 2: D-4'-Phosphopantothenate <=> (R)-4'-Phosphopantothenoyl-L-cysteine. ATP + D-4'-Phosphopantothenate + L-Cysteine <=> AMP + Diphosphate + (R)-4'-Phosphopantothenoyl-L-cysteine (R04230, EC 6.3.2.51). Catalysed by phosphopantothenate---cysteine ligase (ATP): ACET3X_004802 (96085124).
Step 3: (R)-4'-Phosphopantothenoyl-L-cysteine <=> Pantetheine 4'-phosphate. (R)-4'-Phosphopantothenoyl-L-cysteine <=> Pantetheine 4'-phosphate + CO2 (R03269, EC 4.1.1.36). Catalysed by phosphopantothenoylcysteine decarboxylase: ACET3X_004031 (96084353).
Step 4: Pantetheine 4'-phosphate <=> Dephospho-CoA. Reaction R03035. No gene is listed for this step.
Step 5: Dephospho-CoA <=> CoA. ATP + Dephospho-CoA <=> ADP + CoA (R00130, EC 2.7.1.24). Catalysed by dephospho-CoA kinase: ACET3X_003358 (96083680).

beta-Oxidation, peroxisome, VLCFA (module M00861, partly present):
Step 1: (6Z,9Z,12Z,15Z,18Z,21Z)-Tetracosahexaenoyl-CoA => (2E,6Z,9Z,12Z,15Z,18Z,21Z)-Tetracosaheptaenoyl-CoA. (6Z,9Z,12Z,15Z,18Z,21Z)-Tetracosahexaenoyl-CoA + Oxygen <=> (2E,6Z,9Z,12Z,15Z,18Z,21Z)-Tetracosaheptaenoyl-CoA + Hydrogen peroxide (R07934, EC 1.3.3.6). Catalysed by acyl-CoA oxidase: ACET3X_001546, ACET3X_003722, ACET3X_004128.
Step 2: (2E,6Z,9Z,12Z,15Z,18Z,21Z)-Tetracosaheptaenoyl-CoA => (3R,6Z,9Z,12Z,15Z,18Z,21Z)-3-Hydroxytetracosahexaenoyl-CoA. Reaction R07935. No gene is listed for this step.
Step 3: (3R,6Z,9Z,12Z,15Z,18Z,21Z)-3-Hydroxytetracosahexaenoyl-CoA => (6Z,9Z,12Z,15Z,18Z,21Z)-3-Oxotetracosahexaenoyl-CoA. Reaction R07936. No gene is listed for this step.
Step 4: (6Z,9Z,12Z,15Z,18Z,21Z)-3-Oxotetracosahexaenoyl-CoA => (4Z,7Z,10Z,13Z,16Z,19Z)-Docosahexaenoyl-CoA. (4Z,7Z,10Z,13Z,16Z,19Z)-Docosahexaenoyl-CoA + Acetyl-CoA <=> CoA + (6Z,9Z,12Z,15Z,18Z,21Z)-3-Oxotetracosahexaenoyl-CoA (R07937, EC 2.3.1.16, 2.3.1.176). Catalysed by acetyl-CoA acyltransferase 1: ACET3X_000037, ACET3X_001739, ACET3X_006186, ACET3X_007036; sterol carrier protein 2: ACET3X_001571 (96081893), ACET3X_004024 (96084346).
Step 5: New starting compound: (6Z,9Z,12Z,15Z,18Z)-Tetracosapentaenoyl-CoA => (2E,6Z,9Z,12Z,15Z,18Z)-Tetracosahexaenoyl-CoA. (6Z,9Z,12Z,15Z,18Z)-Tetracosapentaenoyl-CoA + Oxygen <=> (2E,6Z,9Z,12Z,15Z,18Z)-Tetracosahexaenoyl-CoA + Hydrogen peroxide (R07950, EC 1.3.3.6). Catalysed by acyl-CoA oxidase: ACET3X_001546, ACET3X_003722, ACET3X_004128.
Step 6: (2E,6Z,9Z,12Z,15Z,18Z)-Tetracosahexaenoyl-CoA => (3R,6Z,9Z,12Z,15Z,18Z)-3-Hydroxytetracosapentaenoyl-CoA. Reaction R07951. No gene is listed for this step.
Step 7: (3R,6Z,9Z,12Z,15Z,18Z)-3-Hydroxytetracosapentaenoyl-CoA => (6Z,9Z,12Z,15Z,18Z)-3-Oxotetracosapentaenoyl-CoA. Reaction R07952. No gene is listed for this step.
Step 8: (6Z,9Z,12Z,15Z,18Z)-3-Oxotetracosapentaenoyl-CoA => (4Z,7Z,10Z,13Z,16Z)-Docosapentaenoyl-CoA. (4Z,7Z,10Z,13Z,16Z)-Docosapentaenoyl-CoA + Acetyl-CoA <=> CoA + (6Z,9Z,12Z,15Z,18Z)-3-Oxotetracosapentaenoyl-CoA (R07953, EC 2.3.1.16, 2.3.1.176). Catalysed by acetyl-CoA acyltransferase 1: ACET3X_000037, ACET3X_001739, ACET3X_006186, ACET3X_007036; sterol carrier protein 2: ACET3X_001571, ACET3X_004024.

Betaine degradation, bacteria, betaine => pyruvate (module M00975, partly present):
Step 1: Betaine <=> N,N-Dimethylglycine. Reaction R13016. No gene is listed for this step.
Step 2: N,N-Dimethylglycine <=> Sarcosine. N,N-Dimethylglycine + Tetrahydrofolate + Oxygen <=> Sarcosine + 5,10-Methylenetetrahydrofolate + Hydrogen peroxide (R01564, EC 1.5.3.10). Catalysed by dimethylglycine oxidase: ACET3X_004511 (96084833).
Step 3: Sarcosine <=> Glycine. Sarcosine + H2O + Oxygen <=> Glycine + Formaldehyde + Hydrogen peroxide (R00610, EC 1.5.3.1). Catalysed by sarcosine oxidase / L-pipecolate oxidase: ACET3X_000103 (96080425), ACET3X_000451 (96080773), ACET3X_000596 (96080918), ACET3X_009310 (96089632), ACET3X_010006 (96090328).
Step 4: Glycine <=> L-Serine. Reaction R00945 (ACET3X_000880, ACET3X_007724), as in step 1 of module M00141.
Step 5: L-Serine <=> Pyruvate. L-Serine <=> Pyruvate + Ammonia (R00220, EC 4.3.1.17, 4.3.1.19). Catalysed by threonine dehydratase: ACET3X_004238 (96084560), ACET3X_005396 (96085718); L-serine/L-threonine ammonia-lyase: ACET3X_008090 (96088412).

Adenine ribonucleotide biosynthesis, IMP => ADP,ATP (module M00049, partly present):
Step 1: IMP <=> N6-(1,2-Dicarboxyethyl)-AMP. Reaction R01135. No gene is listed for this step.
Step 2: N6-(1,2-Dicarboxyethyl)-AMP <=> AMP. N6-(1,2-Dicarboxyethyl)-AMP <=> Fumarate + AMP (R01083, EC 4.3.2.2). Catalysed by adenylosuccinate lyase: ACET3X_001924.
Step 3: AMP => ADP. ATP + AMP <=> 2 ADP (R00127, EC 2.7.4.3). Catalysed by adenylate kinase: ACET3X_005163 (96085485), ACET3X_006096 (96086418); adenylate kinase: ACET3X_008615 (96088937). Alternatively: Nucleoside triphosphate + AMP <=> NDP + ADP (R00333, EC 2.7.4.10). Catalysed by nucleoside-triphosphate--adenylate kinase: ACET3X_006408 (96086730).
Step 4: ADP <=> ATP. ATP + NDP <=> ADP + Nucleoside triphosphate (R00331, EC 2.7.4.6). Catalysed by nucleoside-diphosphate kinase: ACET3X_003164.

Inositol phosphate metabolism, PI=> PIP2 => Ins(1,4,5)P3 => Ins(1,3,4,5)P4 (module M00130, partly present):
Step 1: 1-Phosphatidyl-D-myo-inositol <=> 1-Phosphatidyl-1D-myo-inositol 4-phosphate. ATP + 1-Phosphatidyl-D-myo-inositol <=> ADP + 1-Phosphatidyl-1D-myo-inositol 4-phosphate (R03361, EC 2.7.1.67). Catalysed by phosphatidylinositol 4-kinase A: ACET3X_008282 (96088604); phosphatidylinositol 4-kinase type 2: ACET3X_006211 (96086533); phosphatidylinositol 4-kinase B: ACET3X_004864 (96085186).
Step 2: 1-Phosphatidyl-1D-myo-inositol 4-phosphate <=> 1-Phosphatidyl-D-myo-inositol 4,5-bisphosphate. ATP + 1-Phosphatidyl-1D-myo-inositol 4-phosphate <=> ADP + 1-Phosphatidyl-D-myo-inositol 4,5-bisphosphate (R03469, EC 2.7.1.68). Catalysed by 1-phosphatidylinositol-4-phosphate 5-kinase: ACET3X_000870 (96081192).
Step 3: 1-Phosphatidyl-D-myo-inositol 4,5-bisphosphate <=> D-myo-Inositol 1,4,5-trisphosphate. 1-Phosphatidyl-D-myo-inositol 4,5-bisphosphate + H2O <=> D-myo-Inositol 1,4,5-trisphosphate + 1,2-Diacyl-sn-glycerol (R03435, EC 3.1.4.11). Catalysed by phosphatidylinositol phospholipase C, delta: ACET3X_002378 (96082700).
Step 4: D-myo-Inositol 1,4,5-trisphosphate <=> 1D-myo-Inositol 1,3,4,5-tetrakisphosphate. Reaction R03433. No gene is listed for this step.

Glycine cleavage system (module M00621, partly present):
Step 1: Glycine + Lipoylprotein <=> [Protein]-S8-aminomethyldihydrolipoyllysine + CO2 (R03425, EC 1.4.4.2). Catalysed by glycine cleavage system P protein (glycine dehydrogenase): ACET3X_000249.
Step 2: [Protein]-S8-aminomethyldihydrolipoyllysine + Tetrahydrofolate <=> Dihydrolipoylprotein + 5,10-Methylenetetrahydrofolate + Ammonia (R04125, EC 2.1.2.10). Catalysed by glycine cleavage system T protein (aminomethyltransferase): ACET3X_010017.
Step 3: Dihydrolipoylprotein <=> Lipoylprotein. Reaction R03815. No gene is listed for this step.
Step 4: From the substrate of step 2: Glycine + Tetrahydrofolate <=> Ammonia + 5,10-Methylenetetrahydrofolate. Reaction R01221 (ACET3X_000249, ACET3X_010017, ACET3X_004481), as in step 10 of module M00532.

UDP-GlcNAc biosynthesis, eukaryotes, Fru-6P => UDP-GlcNAc (module M00892, partly present):
Step 1: D-Fructose 6-phosphate <=> D-Glucosamine 6-phosphate. L-Glutamine + D-Fructose 6-phosphate <=> L-Glutamate + D-Glucosamine 6-phosphate (R00768, EC 2.6.1.16). Catalysed by glutamine---fructose-6-phosphate transaminase (isomerizing): ACET3X_008120 (96088442).
Step 2: D-Glucosamine 6-phosphate <=> N-Acetyl-D-glucosamine 6-phosphate. Acetyl-CoA + D-Glucosamine 6-phosphate <=> CoA + N-Acetyl-D-glucosamine 6-phosphate (R02058, EC 2.3.1.4). Catalysed by glucosamine-phosphate N-acetyltransferase: ACET3X_009091 (96089413).
Step 3: N-Acetyl-D-glucosamine 6-phosphate <=> N-Acetyl-alpha-D-glucosamine 1-phosphate (R08193, EC 5.4.2.3). Catalysed by phosphoacetylglucosamine mutase: ACET3X_000029 (96080351).
Step 4: N-Acetyl-alpha-D-glucosamine 1-phosphate <=> UDP-N-acetyl-alpha-D-glucosamine. Reaction R00416. No gene is listed for this step.

Proline metabolism (module M00972, partly present):
Step 1: L-Ornithine <=> L-Glutamate 5-semialdehyde. L-Ornithine + 2-Oxoglutarate <=> L-Glutamate 5-semialdehyde + L-Glutamate (R00667, EC 2.6.1.13). Catalysed by ornithine--oxo-acid transaminase: ACET3X_008217 (96088539).
Step 2: L-Glutamate 5-semialdehyde <=> (S)-1-Pyrroline-5-carboxylate. L-Glutamate 5-semialdehyde <=> (S)-1-Pyrroline-5-carboxylate + H2O (R03314). Non-enzymatic.
Step 3: (S)-1-Pyrroline-5-carboxylate <=> L-Proline. L-Proline + NAD+ <=> (S)-1-Pyrroline-5-carboxylate + NADH + H+ (R01248, EC 1.5.1.2). Catalysed by pyrroline-5-carboxylate reductase: ACET3X_005251. Alternatively: Reaction R01251 (ACET3X_005251), as in step 4 of module M00015.
Step 4: L-Proline <=> (S)-1-Pyrroline-5-carboxylate. Reaction R01253. No gene is listed for this step.

Fusarinine C biosynthesis, ornithine => fusarinine C (module M01071, partly present):
Step 1: (R)-Mevalonate <=> Mevalonyl-CoA (R13751). Catalysed by mevalonyl-CoA ligase: ACET3X_002030 (96082352).
Step 2: Mevalonyl-CoA <=> Anhydromevalonyl-CoA. Reaction R13752. No gene is listed for this step.
Step 3: New starting compound: L-Ornithine <=> N5-Hydroxy-L-ornithine. L-Ornithine + NADH + H+ + Oxygen <=> N5-Hydroxy-L-ornithine + NAD+ + H2O (R10790, EC 1.14.13.196). Catalysed by L-ornithine N5-monooxygenase: ACET3X_000959. Alternatively: Reaction R10789 (ACET3X_000959), as in step 1 of module M01070.
Step 4: Anhydromevalonyl-CoA + N5-Hydroxy-L-ornithine <=> N5-Anhydromevalonyl-N5-hydroxy-L-ornithine. N5-Hydroxy-L-ornithine + Anhydromevalonyl-CoA <=> N5-Anhydromevalonyl-N5-hydroxy-L-ornithine + CoA (R13753, EC 2.3.1.-). Catalysed by N5-hydroxy-L-ornithine N5-transacylase: ACET3X_002029 (96082351).
Step 5: N5-Anhydromevalonyl-N5-hydroxy-L-ornithine <=> Fusarinine C. 3 N5-Anhydromevalonyl-N5-hydroxy-L-ornithine <=> Fusarinine C (R13754). Catalysed by fusarinine C synthase: ACET3X_002026 (96082348).

GPI-anchor remodeling (module M00983, partly present):
Step 1: C22970 <=> C22971. C22970 + H2O <=> C22971 + Hexadecanoic acid (R13398, EC 3.-.-.-). Catalysed by GPI inositol-deacylase: ACET3X_005970 (96086292).
Step 2: C22971 <=> C22963. C22971 + H2O <=> C22963 + Ethanolamine phosphate (R13399, EC 3.1.-.-). Catalysed by ethanolamine phosphate phosphodiesterase: ACET3X_002191 (96082513), ACET3X_006572 (96086894).
Step 3: C22963 <=> C22964. C22963 + H2O <=> C22964 + Unsaturated fatty acid (R13394, EC 3.1.1.-). Catalysed by post-GPI attachment to proteins factor 3: ACET3X_000962 (96081284).
Step 4: C22964 <=> C22965. Reaction R13396. No gene is listed for this step.

GABA biosynthesis, eukaryotes, putrescine => GABA (module M00135, partly present):
Step 1: Putrescine <=> N-Acetylputrescine. Reaction R01156. No gene is listed for this step.
Step 2: N-Acetylputrescine <=> N4-Acetylaminobutanal. N-Acetylputrescine + H2O + Oxygen <=> N4-Acetylaminobutanal + Ammonia + Hydrogen peroxide (R04025, EC 1.4.3.4). Catalysed by monoamine oxidase: ACET3X_005901 (96086223).
Step 3: N4-Acetylaminobutanal <=> 4-Acetamidobutanoate. N4-Acetylaminobutanal + NAD+ + H2O <=> 4-Acetamidobutanoate + NADH + H+ (R05050, EC 1.2.1.3). Catalysed by aldehyde dehydrogenase (NAD+): ACET3X_002223, ACET3X_003665, ACET3X_005047, ACET3X_008377, ACET3X_008817, ACET3X_009888.
Step 4: 4-Acetamidobutanoate <=> 4-Aminobutanoate. Reaction R01987. No gene is listed for this step.

Catecholamine biosynthesis, tyrosine => dopamine => noradrenaline => adrenaline (module M00042, partly present):
Step 1: L-Tyrosine <=> 3,4-Dihydroxy-L-phenylalanine. L-Tyrosine + Oxygen <=> 3,4-Dihydroxy-L-phenylalanine + H2O (R00731, EC 1.14.18.1). Catalysed by tyrosinase: ACET3X_000635 (96080957), ACET3X_000688 (96081010), ACET3X_001433 (96081755), ACET3X_002025 (96082347), ACET3X_002069 (96082391), ACET3X_002073 (96082395), ACET3X_002150 (96082472), ACET3X_002696 (96083018), ACET3X_003415 (96083737), ACET3X_003570 (96083892), ACET3X_005157 (96085479), ACET3X_005202 (96085524), ACET3X_005307 (96085629), ACET3X_006563 (96086885), ACET3X_007005 (96087327), ACET3X_007093 (96087415), ACET3X_007973 (96088295), ACET3X_008936 (96089258), ACET3X_009166 (96089488), ACET3X_009198 (96089520), ACET3X_009891 (96090213).
Step 2: 3,4-Dihydroxy-L-phenylalanine <=> Dopamine. 3,4-Dihydroxy-L-phenylalanine <=> Dopamine + CO2 (R02080, EC 4.1.1.28). Catalysed by aromatic-L-amino-acid/L-tryptophan decarboxylase: ACET3X_002907 (96083229).
Step 3: Dopamine <=> L-Noradrenaline. Reaction R02535. No gene is listed for this step.
Step 4: L-Noradrenaline <=> L-Adrenaline. Reaction R02533. No gene is listed for this step.

Phosphatidylcholine (PC) biosynthesis, choline => PC (module M00090, partly present):
Step 1: Choline <=> Choline phosphate. ATP + Choline <=> ADP + Choline phosphate (R01021, EC 2.7.1.32). Catalysed by choline kinase: ACET3X_001249 (96081571).
Step 2: Choline phosphate <=> CDP-choline. CTP + Choline phosphate <=> Diphosphate + CDP-choline (R01890, EC 2.7.7.15). Catalysed by choline-phosphate cytidylyltransferase: ACET3X_003751 (96084073).
Step 3: CDP-choline <=> Phosphatidylcholine. Reaction R01321. No gene is listed for this step.

Phosphatidylethanolamine (PE) biosynthesis, ethanolamine => PE (module M00092, partly present):
Step 1: Ethanolamine <=> Ethanolamine phosphate. Reaction R01468. No gene is listed for this step.
Step 2: Ethanolamine phosphate <=> CDP-ethanolamine. CTP + Ethanolamine phosphate <=> Diphosphate + CDP-ethanolamine (R02038, EC 2.7.7.14). Catalysed by ethanolamine-phosphate cytidylyltransferase: ACET3X_003726 (96084048).
Step 3: CDP-ethanolamine <=> Phosphatidylethanolamine. CDP-ethanolamine + 1,2-Diacyl-sn-glycerol <=> CMP + Phosphatidylethanolamine (R02057, EC 2.7.8.1). Catalysed by ethanolaminephosphotransferase: ACET3X_005500 (96085822), ACET3X_006410 (96086732).

Lipoic acid biosynthesis, plants and bacteria, octanoyl-ACP => dihydrolipoyl-E2/H (module M00881, partly present):
Step 1: Octanoyl-[acp] <=> [Lipoyl-carrier protein E2]-N6-octanoyl-L-lysine. Reaction R12427. No gene is listed for this step.
Step 2: [Lipoyl-carrier protein E2]-N6-octanoyl-L-lysine <=> Enzyme N6-(dihydrolipoyl)lysine. [Lipoyl-carrier protein E2]-N6-octanoyl-L-lysine + [Fe-S] cluster scaffold protein carrying a [4Fe-4S]2+ cluster + 2 S-Adenosyl-L-methionine + 2 Reduced [2Fe-2S] ferredoxin + 8 H+ <=> Enzyme N6-(dihydrolipoyl)lysine + [Fe-S] cluster scaffold protein + 2 Hydrogen sulfide + 4 Fe2+ + 2 L-Methionine + 2 5'-Deoxyadenosine + 2 Oxidized [2Fe-2S] ferredoxin (R12423, EC 2.8.1.8). Catalysed by lipoyl synthase: ACET3X_005529 (96085851).
Step 3: From the substrate of step 1: Octanoyl-[acp] <=> [Glycine cleavage system H]-N6-octanoyl-L-lysine. Reaction R12428. No gene is listed for this step.
Step 4: [Glycine cleavage system H]-N6-octanoyl-L-lysine <=> Dihydrolipoylprotein. [Glycine cleavage system H]-N6-octanoyl-L-lysine + [Fe-S] cluster scaffold protein carrying a [4Fe-4S]2+ cluster + 2 S-Adenosyl-L-methionine + 2 Reduced [2Fe-2S] ferredoxin + 8 H+ <=> Dihydrolipoylprotein + [Fe-S] cluster scaffold protein + 2 Hydrogen sulfide + 4 Fe2+ + 2 L-Methionine + 2 5'-Deoxyadenosine + 2 Oxidized [2Fe-2S] ferredoxin (R12424, EC 2.8.1.8). Catalysed by lipoyl synthase: ACET3X_005529.

Ergothioneine biosynthesis, fungi, histidine => ergothioneine (module M01061, partly present):
Step 1: L-Histidine <=> Hercynine. L-Histidine + 3 S-Adenosyl-L-methionine + H+ <=> Hercynine + 3 S-Adenosyl-L-homocysteine (R01169, EC 2.1.1.44). Catalysed by L-histidine Nalpha-methyltransferase / hercynylcysteine S-oxide synthase: ACET3X_003006 (96083328).
Step 2: Hercynine <=> S-(Hercyn-2-yl)-L-cysteine S-oxide. Hercynine + L-Cysteine + Oxygen <=> S-(Hercyn-2-yl)-L-cysteine S-oxide + H2O (R11014, EC 1.21.3.10). Catalysed by L-histidine Nalpha-methyltransferase / hercynylcysteine S-oxide synthase: ACET3X_003006.
Step 3: S-(Hercyn-2-yl)-L-cysteine S-oxide <=> Ergothioneine. Reaction R11023. No gene is listed for this step.

Further reactions:
- (25R)-3alpha,7alpha,12alpha-Trihydroxy-5beta-cholestan-26-oyl-CoA <=> (25S)-3alpha,7alpha,12alpha-Trihydroxy-5beta-cholestan-26-oyl-CoA (R08734, EC 5.1.99.4). Catalysed by alpha-methylacyl-CoA racemase: ACET3X_003087 (96083409).
- 3alpha,7alpha,12alpha-Trihydroxy-5beta-24-oxocholestanoyl-CoA <=> Choloyl-CoA. Propanoyl-CoA + Choloyl-CoA <=> CoA + 3alpha,7alpha,12alpha-Trihydroxy-5beta-24-oxocholestanoyl-CoA (R03719, EC 2.3.1.176). Catalysed by sterol carrier protein 2: ACET3X_001571, ACET3X_004024.
- (25R)-3alpha,7alpha-Dihydroxy-5beta-cholestanoyl-CoA <=> (25S)-3alpha,7alpha-Dihydroxy-5beta-cholestanoyl-CoA (R08739, EC 5.1.99.4). Catalysed by alpha-methylacyl-CoA racemase: ACET3X_003087.
- 3alpha,7alpha-Dihydroxy-5beta-24-oxocholestanoyl-CoA <=> Chenodeoxycholoyl-CoA. Propanoyl-CoA + Chenodeoxycholoyl-CoA <=> CoA + 3alpha,7alpha-Dihydroxy-5beta-24-oxocholestanoyl-CoA (R04811, EC 2.3.1.176). Catalysed by sterol carrier protein 2: ACET3X_001571, ACET3X_004024.
- trans-Hex-2-enoyl-CoA <=> Hexanoyl-CoA. trans-Hex-2-enoyl-CoA + NADPH + H+ <=> Hexanoyl-CoA + NADP+ (R06985, EC 1.3.1.38). Catalysed by mitochondrial enoyl-[acyl-carrier protein] reductase / trans-2-enoyl-CoA reductase: ACET3X_000760.
- trans-Oct-2-enoyl-CoA <=> Octanoyl-CoA. Octanoyl-CoA + NADP+ <=> trans-Oct-2-enoyl-CoA + NADPH + H+ (R03776, EC 1.3.1.38). Catalysed by mitochondrial enoyl-[acyl-carrier protein] reductase / trans-2-enoyl-CoA reductase: ACET3X_000760.
- trans-Dec-2-enoyl-CoA <=> Decanoyl-CoA. Decanoyl-CoA + NADP+ <=> trans-Dec-2-enoyl-CoA + NADPH + H+ (R04753, EC 1.3.1.38). Catalysed by mitochondrial enoyl-[acyl-carrier protein] reductase / trans-2-enoyl-CoA reductase: ACET3X_000760.
- 2-trans-Dodecenoyl-CoA <=> Lauroyl-CoA. Lauroyl-CoA + NADP+ <=> 2-trans-Dodecenoyl-CoA + NADPH + H+ (R03856, EC 1.3.1.38). Catalysed by mitochondrial enoyl-[acyl-carrier protein] reductase / trans-2-enoyl-CoA reductase: ACET3X_000760.
- trans-Tetradec-2-enoyl-CoA <=> Tetradecanoyl-CoA. Tetradecanoyl-CoA + NADP+ <=> trans-Tetradec-2-enoyl-CoA + NADPH + H+ (R03989, EC 1.3.1.38). Catalysed by mitochondrial enoyl-[acyl-carrier protein] reductase / trans-2-enoyl-CoA reductase: ACET3X_000760.
- trans-Hexadec-2-enoyl-CoA <=> Palmitoyl-CoA. Palmitoyl-CoA + NADP+ <=> trans-Hexadec-2-enoyl-CoA + NADPH + H+ (R01278, EC 1.3.1.38). Catalysed by mitochondrial enoyl-[acyl-carrier protein] reductase / trans-2-enoyl-CoA reductase: ACET3X_000760.
- Cycloartenol <=> 24-Methylidenecycloartanol. Cycloartenol + S-Adenosyl-L-methionine <=> 24-Methylidenecycloartanol + S-Adenosyl-L-homocysteine (R07481, EC 2.1.1.41). Catalysed by sterol 24-C-methyltransferase: ACET3X_000184, ACET3X_003243.
- Obtusifoliol <=> 4alpha-Methyl-5alpha-ergosta-8,14,24(28)-trien-3beta-ol. Obtusifoliol + 3 [Reduced NADPH---hemoprotein reductase] + 3 Oxygen <=> 4alpha-Methyl-5alpha-ergosta-8,14,24(28)-trien-3beta-ol + Formate + 3 [Oxidized NADPH---hemoprotein reductase] + 4 H2O (R05731, EC 1.14.14.154). Catalysed by sterol 14alpha-demethylase: ACET3X_008272.
- 4alpha-Methyl-5alpha-ergosta-8,14,24(28)-trien-3beta-ol <=> 4alpha-Methylfecosterol. 4alpha-Methyl-5alpha-ergosta-8,14,24(28)-trien-3beta-ol + NADPH + H+ <=> 4alpha-Methylfecosterol + NADP+ (R07483, EC 1.3.1.70). Catalysed by Delta14-sterol reductase: ACET3X_006068.
- 4alpha-Methylfecosterol <=> 24-Methylenelophenol (R07484, EC 5.3.3.5). Catalysed by cholestenol Delta-isomerase: ACET3X_000446, ACET3X_009483.
- Delta7-Avenasterol <=> 5-Dehydroavenasterol. Delta7-Avenasterol + 2 Ferrocytochrome b5 + Oxygen + 2 H+ <=> 5-Dehydroavenasterol + 2 Ferricytochrome b5 + 2 H2O (R07486, EC 1.14.19.20). Catalysed by Delta7-sterol 5-desaturase: ACET3X_008174.
- 3-Oxopropanoate <=> 3-Hydroxypropanoate. 3-Hydroxypropanoate + NADP+ <=> 3-Oxopropanoate + NADPH + H+ (R09289, EC 1.1.1.-). Catalysed by 3-hydroxy acid dehydrogenase / malonic semialdehyde reductase: ACET3X_002859 (96083181).
- (3S)-Citramalyl-CoA <=> Acetyl-CoA + Pyruvate (R00237, EC 4.1.3.25). Catalysed by (S)-citramalyl-CoA lyase: ACET3X_006907 (96087229).
- OPC8-CoA <=> trans-2-Enoyl-OPC8-CoA. OPC8-CoA + FAD <=> trans-2-Enoyl-OPC8-CoA + FADH2 (R07888, EC 1.3.3.6). Catalysed by acyl-CoA oxidase: ACET3X_001546, ACET3X_003722, ACET3X_004128.
- 3-Oxo-OPC8-CoA <=> OPC6-CoA. OPC6-CoA + Acetyl-CoA <=> CoA + 3-Oxo-OPC8-CoA (R07891, EC 2.3.1.16). Catalysed by acetyl-CoA acyltransferase 1: ACET3X_000037, ACET3X_001739, ACET3X_006186, ACET3X_007036.
- OPC6-CoA <=> trans-2-Enoyl-OPC6-CoA. OPC6-CoA + FAD <=> trans-2-Enoyl-OPC6-CoA + FADH2 (R07892, EC 1.3.3.6). Catalysed by acyl-CoA oxidase: ACET3X_001546, ACET3X_003722, ACET3X_004128.
- 3-Oxo-OPC6-CoA <=> OPC4-CoA. OPC4-CoA + Acetyl-CoA <=> CoA + 3-Oxo-OPC6-CoA (R07895, EC 2.3.1.16). Catalysed by acetyl-CoA acyltransferase 1: ACET3X_000037, ACET3X_001739, ACET3X_006186, ACET3X_007036.
- OPC4-CoA <=> trans-2-Enoyl-OPC4-CoA. OPC4-CoA + FAD <=> trans-2-Enoyl-OPC4-CoA + FADH2 (R07896, EC 1.3.3.6). Catalysed by acyl-CoA oxidase: ACET3X_001546, ACET3X_003722, ACET3X_004128.
- 3-Oxo-OPC4-CoA <=> (+)-7-Isojasmonic acid CoA. (+)-7-Isojasmonic acid CoA + Acetyl-CoA <=> CoA + 3-Oxo-OPC4-CoA (R07899, EC 2.3.1.16). Catalysed by acetyl-CoA acyltransferase 1: ACET3X_000037, ACET3X_001739, ACET3X_006186, ACET3X_007036.
- 4-Coumarate <=> p-Coumaroyl-CoA. ATP + 4-Coumarate + CoA <=> AMP + Diphosphate + p-Coumaroyl-CoA (R01616, EC 6.2.1.12). Catalysed by 4-coumarate--CoA ligase: ACET3X_002220 (96082542), ACET3X_002389 (96082711), ACET3X_007640 (96087962), ACET3X_008148 (96088470), ACET3X_009444 (96089766).
- Pyruvate <=> Oxaloacetate. ATP + Pyruvate + HCO3- <=> ADP + Orthophosphate + Oxaloacetate (R00344, EC 6.4.1.1). Catalysed by pyruvate carboxylase: ACET3X_008310 (96088632).
- Citrate <=> Acetyl-CoA. ATP + Citrate + CoA <=> ADP + Orthophosphate + Acetyl-CoA + Oxaloacetate (R00352, EC 2.3.3.8). Catalysed by ATP citrate (pro-S)-lyase: ACET3X_009779 (96090101), ACET3X_009780 (96090102).
- 1'-Hydroxyversicolorone <=> Versiconal hemiacetal acetate. 1'-Hydroxyversicolorone + NADPH + H+ + Oxygen <=> Versiconal hemiacetal acetate + NADP+ + H2O (R10477). Catalysed by hydroxyversicolorone monooxygenase: ACET3X_001469 (96081791).
- Versiconal hemiacetal acetate <=> Versiconal. Versiconal hemiacetal acetate + H2O <=> Versiconal + Acetate (R10401, EC 3.1.1.94). Catalysed by versiconal hemiacetal acetate esterase: ACET3X_002232 (96082554).
- Versicolorin A <=> 6-Demethylsterigmatocystin (R10481). Catalysed by sterigmatocystin biosynthesis cytochrome P450 monooxygenase: ACET3X_003944 (96084266).
- 6-Demethylsterigmatocystin <=> Sterigmatocystin. S-Adenosyl-L-methionine + 6-Demethylsterigmatocystin <=> S-Adenosyl-L-homocysteine + Sterigmatocystin (R03112, EC 2.1.1.109). Catalysed by demethylsterigmatocystin 6-O-methyltransferase: ACET3X_000158 (96080480), ACET3X_000233 (96080555), ACET3X_008688 (96089010), ACET3X_009627 (96089949).
- 2-Oxoglutarate <=> L-Glutamate. L-Glutamate + NADP+ + H2O <=> 2-Oxoglutarate + Ammonia + NADPH + H+ (R00248, EC 1.4.1.4). Catalysed by glutamate dehydrogenase (NADP+): ACET3X_003853 (96084175).
- Geranylgeranyl diphosphate <=> ent-Copalyl diphosphate (R02068, EC 5.5.1.13). Catalysed by ent-copalyl diphosphate/ent-kaurene synthase: ACET3X_008831 (96089153).
- ent-Copalyl diphosphate <=> ent-Kaurene. ent-Copalyl diphosphate <=> ent-Kaurene + Diphosphate (R05092, EC 4.2.3.19). Catalysed by ent-copalyl diphosphate/ent-kaurene synthase: ACET3X_008831.
- Dolichyl phosphate D-mannose + [Protein]-L-serine <=> (Man)1 (Ser/Thr)1. Dolichyl phosphate D-mannose + [Protein]-L-serine <=> Dolichyl phosphate + G13027 (R07620, EC 2.4.1.109). Catalysed by dolichyl-phosphate-mannose-protein mannosyltransferase: ACET3X_005440 (96085762), ACET3X_005753 (96086075), ACET3X_006744 (96087066).
- 5-Oxopentanoate <=> Glutarate. 5-Oxopentanoate + NAD+ + H2O <=> Glutarate + NADH + H+ (R02401, EC 1.2.1.20). Catalysed by succinate-semialdehyde dehydrogenase / glutarate-semialdehyde dehydrogenase: ACET3X_005071.
- Glutaryl-CoA <=> Crotonoyl-CoA. Glutaryl-CoA + Electron-transferring flavoprotein <=> Crotonoyl-CoA + Reduced electron-transferring flavoprotein + CO2 (R02488, EC 1.3.8.6). Catalysed by glutaryl-CoA dehydrogenase: ACET3X_007579 (96087901).
- D-Glycerate <=> 2-Phospho-D-glycerate. D-Glycerate + ATP <=> 2-Phospho-D-glycerate + ADP (R08572, EC 2.7.1.165). Catalysed by glycerate 2-kinase: ACET3X_006104 (96086426).
- Malonyl-[acp] methyl ester <=> 3-Ketoglutaryl-[acp] methyl ester. Malonyl-[acp] methyl ester + Malonyl-[acyl-carrier protein] <=> 3-Ketoglutaryl-[acp] methyl ester + CO2 + Acyl-carrier protein (R10115, EC 2.3.1.179). Catalysed by 3-oxoacyl-[acyl-carrier-protein] synthase II: ACET3X_005247.
- 3-Ketoglutaryl-[acp] methyl ester <=> 3-Hydroxyglutaryl-[acp] methyl ester. 3-Ketoglutaryl-[acp] methyl ester + NADPH + H+ <=> 3-Hydroxyglutaryl-[acp] methyl ester + NADP+ (R10116, EC 1.1.1.100). Catalysed by 3-oxoacyl-[acyl-carrier protein] reductase: ACET3X_000506, ACET3X_002435, ACET3X_002630, ACET3X_006356.
- Glutaryl-[acp] methyl ester <=> 3-Ketopimeloyl-[acp] methyl ester. Glutaryl-[acp] methyl ester + Malonyl-[acyl-carrier protein] <=> 3-Ketopimeloyl-[acp] methyl ester + CO2 + Acyl-carrier protein (R10119, EC 2.3.1.179). Catalysed by 3-oxoacyl-[acyl-carrier-protein] synthase II: ACET3X_005247.
- 3-Ketopimeloyl-[acp] methyl ester <=> 3-Hydroxypimeloyl-[acp] methyl ester. 3-Ketopimeloyl-[acp] methyl ester + NADPH + H+ <=> 3-Hydroxypimeloyl-[acp] methyl ester + NADP+ (R10120, EC 1.1.1.100). Catalysed by 3-oxoacyl-[acyl-carrier protein] reductase: ACET3X_000506, ACET3X_002435, ACET3X_002630, ACET3X_006356.
